Atrazine degradation - Pseudomonas protegens Cab57
KEGG pathway ppro00791
Organism: Pseudomonas protegens Cab57 (Prokaryotes > Bacteria > other Gammaproteobacteria > Pseudomonas)
Projected from a reference pathway through KEGG orthologs, so not all of it need apply to this organism.
Class: Metabolism > Xenobiotics biodegradation and metabolism

## Reactions
- Urea => CO2. Urea + H2O <=> CO2 + 2 Ammonia (R00131, EC 3.5.1.5). Catalysed by urease subunit alpha: ureC (PPC_0641); urease subunit beta: ureB (PPC_0642); urease subunit gamma: ureA (PPC_0645).
- Urea => Urea-1-carboxylate. ATP + Urea + HCO3- <=> ADP + Orthophosphate + Urea-1-carboxylate (R00774, EC 6.3.4.6). Catalysed by urea/guanidine carboxylase: PPC_4652.
- Urea => HCO3-. Urea + 2 H2O <=> HCO3- + 2 Ammonia (R13420, EC 3.5.1.5). Catalysed by urease subunit alpha: ureC; urease subunit beta: ureB; urease subunit gamma: ureA.
- ATP + Guanidine + HCO3- <=> ADP + Orthophosphate + Carboxyguanidine (R13626, EC 6.3.4.26). Catalysed by urea/guanidine carboxylase: PPC_4652.
